*Glycine, serine and threonine metabolism in an organism or community that the file does not name
Subsystem of iIS312_Trypomastigote (SBRG/bigg_models_data), a genome-scale metabolic model of an organism or community that the file does not name. It holds 6 reactions and 6 genes.

- ATP C10H12N5O13P3 + L Homoserine => ADP C10H12N5O10P2 + H+ + O Phospho L homoserine in the cytosol. homoserine kinase (EC 2.7.1.39), encoded by TCDM_02119.
- H2O + O Phospho L homoserine => Phosphate + thr DASH L c in the cytosol. threonine synthase (EC 4.2.3.1), encoded by TCDM_05925. Closed in the default model.
- ATP C10H12N5O13P3 + thr DASH L c + tRNA Thr HOX => AMP C10H12N5O7P + Diphosphate + L Threonyl tRNA Thr in the cytosol. Threonyl-tRNA synthetase (EC 6.1.1.3), encoded by TCDM_08438. Closed in the default model.
- ATP C10H12N5O13P3 + L Serine + tRNA Ser HOX => AMP C10H12N5O7P + Diphosphate + L Seryl tRNA Ser in the cytosol. Seryl-tRNA synthetase (EC 6.1.1.11), encoded by TCDM_00585.
- Glycine + H+ + Lipoylprotein => S Aminomethyldihydrolipoylprotein + CO2 in the cytosol. glycine-cleavage complex (EC 1.4.4.2), encoded by TCDM_10005.
- ATP C10H12N5O13P3 + Glycine + tRNA Gly HOX => AMP C10H12N5O7P + Glycyl tRNA Gly + Diphosphate in the cytosol. Glycyl-tRNA synthetase (EC 6.1.1.14), encoded by TCDM_07596.